Pathway: Metabolic pathways - Amycolatopsis carbonis (part 3 of 10)
KEGG pathway acab01100
Organism: Amycolatopsis carbonis (Prokaryotes > Bacteria > Actinomycetota > Amycolatopsis)
Genes are placed on KEGG's reference pathway by orthology. The organism may not use every step.

Lycopene biosynthesis, geranylgeranyl-PP => lycopene (module M00097, complete in this genome):
Step 3: 15-cis-Phytoene <=> 15,9'-dicis-Phytofluene. Reaction R09653. No gene is listed for this step.
Step 4: 15,9'-dicis-Phytofluene <=> 9,15,9'-tricis-zeta-Carotene. Reaction R09654. No gene is listed for this step.
Step 5: 9,15,9'-tricis-zeta-Carotene <=> 9,9'-dicis-zeta-Carotene. Reaction R09655. No gene is listed for this step.
Step 6: 9,9'-dicis-zeta-Carotene <=> 7,9,9'-tricis-Neurosporene. Reaction R09656. No gene is listed for this step.
Step 7: 7,9,9'-tricis-Neurosporene <=> 7,9,7',9'-tetracis-Lycopene. Reaction R09658. No gene is listed for this step.
Step 8: 7,9,7',9'-tetracis-Lycopene <=> Lycopene. Reaction R07512. No gene is listed for this step.
Step 9: From the product of step 2: 15-cis-Phytoene <=> all-trans-Phytofluene. 15-cis-Phytoene + Acceptor <=> all-trans-Phytofluene + Reduced acceptor (R09692, EC 1.3.99.28, 1.3.99.29, 1.3.99.31). Catalysed by phytoene desaturase: crtI (QRX50_45405).
Step 10: all-trans-Phytofluene <=> all-trans-zeta-Carotene. all-trans-Phytofluene + Acceptor <=> all-trans-zeta-Carotene + Reduced acceptor (R04787, EC 1.3.99.28, 1.3.99.29, 1.3.99.31). Catalysed by phytoene desaturase: crtI.
Step 11: all-trans-zeta-Carotene <=> all-trans-Neurosporene. all-trans-zeta-Carotene + Reduced acceptor + Oxygen <=> all-trans-Neurosporene + 2 H2O + Acceptor (R04798, EC 1.3.99.26, 1.3.99.28, 1.3.99.31). Catalysed by phytoene desaturase: crtI.
Step 12: all-trans-Neurosporene <=> Lycopene. all-trans-Neurosporene + Reduced acceptor + Oxygen <=> Lycopene + Acceptor + 2 H2O (R04800, EC 1.3.99.26, 1.3.99.31). Catalysed by phytoene desaturase: crtI.

Purine degradation, xanthine => urea (module M00546, complete in this genome):
Step 1: Xanthine <=> Urate. Xanthine + NAD+ + H2O <=> Urate + NADH + H+ (R02103, EC 1.17.1.4). Catalysed by xanthine dehydrogenase YagR molybdenum-binding subunit: QRX50_01415, QRX50_28575, QRX50_29875; xanthine dehydrogenase YagS FAD-binding subunit: QRX50_01420, QRX50_28580, QRX50_29870.
Step 2: Urate <=> 5-Hydroxyisourate. Urate + Oxygen + H2O <=> 5-Hydroxyisourate + Hydrogen peroxide (R02106, EC 1.7.3.3). Catalysed by urate oxidase: pucL (QRX50_17500), pucL (QRX50_47070).
Step 3: 5-Hydroxyisourate <=> 5-Hydroxy-2-oxo-4-ureido-2,5-dihydro-1H-imidazole-5-carboxylate. 5-Hydroxyisourate + H2O <=> 5-Hydroxy-2-oxo-4-ureido-2,5-dihydro-1H-imidazole-5-carboxylate (R06601, EC 3.5.2.17). Catalysed by 5-hydroxyisourate hydrolase: uraH (QRX50_47065).
Step 4: 5-Hydroxy-2-oxo-4-ureido-2,5-dihydro-1H-imidazole-5-carboxylate <=> (S)-Allantoin. 5-Hydroxy-2-oxo-4-ureido-2,5-dihydro-1H-imidazole-5-carboxylate <=> (S)-Allantoin + CO2 (R06604, EC 4.1.1.97). Catalysed by 2-oxo-4-hydroxy-4-carboxy-5-ureidoimidazoline decarboxylase: uraD (QRX50_47060).
Step 5: (S)-Allantoin <=> Allantoate. (S)-Allantoin + H2O <=> Allantoate (R02425, EC 3.5.2.5). Catalysed by allantoinase: QRX50_18565, allB (QRX50_42475), allB (QRX50_47050).
Step 6: Allantoate <=> Urea. Allantoate + H2O <=> (S)-Ureidoglycolate + Urea (R02422, EC 3.5.3.4). Catalysed by allantoicase: alc (QRX50_47045).

Ornithine-ammonia cycle (module M00978, complete in this genome):
Step 1: Ammonia <=> L-Glutamine. ATP + L-Glutamate + Ammonia <=> ADP + Orthophosphate + L-Glutamine (R00253, EC 6.3.1.2). Catalysed by glutamine synthetase: glnA (QRX50_01410), glnA (QRX50_01475), QRX50_18650, glnA (QRX50_37255), QRX50_43505, QRX50_44060, QRX50_45530, QRX50_47630.
Step 2: L-Glutamine <=> Carbamoyl phosphate. 2 ATP + L-Glutamine + HCO3- + H2O <=> 2 ADP + Orthophosphate + L-Glutamate + Carbamoyl phosphate (R00575, EC 6.3.5.5). Catalysed by carbamoyl-phosphate synthase large subunit: carB (QRX50_43205); carbamoyl-phosphate synthase small subunit: carA (QRX50_43210).
Step 3: Carbamoyl phosphate <=> L-Citrulline. Carbamoyl phosphate + L-Ornithine <=> Orthophosphate + L-Citrulline (R01398, EC 2.1.3.3). Catalysed by ornithine carbamoyltransferase: argF (QRX50_27535).
Step 4: L-Citrulline <=> N-(L-Arginino)succinate. ATP + L-Citrulline + L-Aspartate <=> AMP + Diphosphate + N-(L-Arginino)succinate (R01954, EC 6.3.4.5). Catalysed by argininosuccinate synthase: argG (QRX50_14545), QRX50_27545.
Step 5: N-(L-Arginino)succinate <=> L-Arginine. N-(L-Arginino)succinate <=> Fumarate + L-Arginine (R01086, EC 4.3.2.1). Catalysed by argininosuccinate lyase: argH (QRX50_27550).
Step 6: L-Arginine <=> CO2 + Ammonia. L-Arginine + 2 H2O <=> L-Ornithine + CO2 + 2 Ammonia (R13308, EC 3.5.3.27). Catalysed by arginine dihydrolase: QRX50_04690.

Ornithine biosynthesis, glutamate => ornithine (module M00028, complete in this genome):
Step 1: L-Glutamate <=> N-Acetyl-L-glutamate. Acetyl-CoA + L-Glutamate <=> CoA + N-Acetyl-L-glutamate (R00259, EC 2.3.1.1). Catalysed by amino-acid N-acetyltransferase: QRX50_25340; glutamate N-acetyltransferase / amino-acid N-acetyltransferase: argJ (QRX50_27520); N-acetylglutamate synthase: QRX50_02410.
Step 2: N-Acetyl-L-glutamate <=> N-Acetyl-L-glutamate 5-phosphate. ATP + N-Acetyl-L-glutamate <=> ADP + N-Acetyl-L-glutamate 5-phosphate (R02649, EC 2.7.2.8). Catalysed by acetylglutamate kinase: argB (QRX50_27525).
Step 3: N-Acetyl-L-glutamate 5-phosphate <=> N-Acetyl-L-glutamate 5-semialdehyde. N-Acetyl-L-glutamate 5-semialdehyde + Orthophosphate + NADP+ <=> N-Acetyl-L-glutamate 5-phosphate + NADPH + H+ (R03443, EC 1.2.1.38). Catalysed by N-acetyl-gamma-glutamyl-phosphate reductase: argC (QRX50_27515).
Step 4: N-Acetyl-L-glutamate 5-semialdehyde <=> N-Acetylornithine. N-Acetylornithine + 2-Oxoglutarate <=> N-Acetyl-L-glutamate 5-semialdehyde + L-Glutamate (R02283, EC 2.6.1.11). Catalysed by acetylornithine/N-succinyldiaminopimelate aminotransferase: QRX50_27530.
Step 5: N-Acetylornithine <=> L-Ornithine. N-Acetylornithine + L-Glutamate <=> L-Ornithine + N-Acetyl-L-glutamate (R02282, EC 2.3.1.35). Catalysed by glutamate N-acetyltransferase / amino-acid N-acetyltransferase: argJ.

Guanine ribonucleotide biosynthesis, IMP => GDP,GTP (module M00050, complete in this genome):
Step 1: IMP <=> Xanthosine 5'-phosphate. IMP + NAD+ + H2O <=> Xanthosine 5'-phosphate + NADH + H+ (R01130, EC 1.1.1.205). Catalysed by IMP dehydrogenase: QRX50_03710, guaB (QRX50_03725).
Step 2: Xanthosine 5'-phosphate <=> GMP. ATP + Xanthosine 5'-phosphate + Ammonia <=> AMP + Diphosphate + GMP (R01230, EC 6.3.5.2). Catalysed by GMP synthase (glutamine-hydrolysing): guaA (QRX50_03640). Alternatively: ATP + Xanthosine 5'-phosphate + L-Glutamine + H2O <=> AMP + Diphosphate + GMP + L-Glutamate (R01231, EC 6.3.5.2). Catalysed by GMP synthase (glutamine-hydrolysing): guaA.
Step 3: GMP <=> GDP. ATP + GMP <=> ADP + GDP (R00332, EC 2.7.4.8). Catalysed by guanylate kinase: gmk (QRX50_43190).
Step 4: GDP <=> GTP. ATP + GDP <=> ADP + GTP (R00330, EC 2.7.4.6). Catalysed by nucleoside-diphosphate kinase: ndk.

Pyrimidine ribonucleotide biosynthesis, UMP => UDP/UTP,CDP/CTP (module M00052, complete in this genome):
Step 1: UMP <=> UDP. ATP + UMP <=> ADP + UDP (R00158, EC 2.7.4.22). Catalysed by uridylate kinase: pyrH (QRX50_46855).
Step 2: UDP <=> UTP. ATP + UDP <=> ADP + UTP (R00156, EC 2.7.4.6). Catalysed by nucleoside-diphosphate kinase: ndk.
Step 3: UTP <=> CTP. ATP + UTP + Ammonia <=> ADP + Orthophosphate + CTP (R00571, EC 6.3.4.2). Catalysed by CTP synthase: QRX50_27675. Alternatively: ATP + UTP + L-Glutamine + H2O <=> ADP + Orthophosphate + CTP + L-Glutamate (R00573, EC 6.3.4.2). Catalysed by CTP synthase: QRX50_27675.
Step 4: CTP <=> CDP. ATP + CDP <=> ADP + CTP (R00570, EC 2.7.4.6). Catalysed by nucleoside-diphosphate kinase: ndk.

Ectoine biosynthesis, aspartate => ectoine (module M00033, complete in this genome):
Step 1: L-Aspartate <=> 4-Phospho-L-aspartate. Reaction R00480 (QRX50_10830), as in step 1 of module M00016.
Step 2: 4-Phospho-L-aspartate <=> L-Aspartate 4-semialdehyde. Reaction R02291 (QRX50_10835), as in step 2 of module M00016.
Step 3: L-Aspartate 4-semialdehyde <=> L-2,4-Diaminobutanoate. L-Glutamate + L-Aspartate 4-semialdehyde <=> 2-Oxoglutarate + L-2,4-Diaminobutanoate (R06977, EC 2.6.1.76). Catalysed by diaminobutyrate-2-oxoglutarate transaminase: ectB (QRX50_12025).
Step 4: L-2,4-Diaminobutanoate <=> N(gamma)-Acetyldiaminobutyrate. L-2,4-Diaminobutanoate + Acetyl-CoA <=> N(gamma)-Acetyldiaminobutyrate + CoA (R06978, EC 2.3.1.178). Catalysed by L-2,4-diaminobutyric acid acetyltransferase: ectA (QRX50_12020).
Step 5: N(gamma)-Acetyldiaminobutyrate <=> Ectoine. N(gamma)-Acetyldiaminobutyrate <=> H2O + Ectoine (R06979, EC 4.2.1.108). Catalysed by L-ectoine synthase: QRX50_12030.

Pantothenate biosynthesis, valine/L-aspartate => pantothenate (module M00119, complete in this genome):
Step 1: L-Valine <=> 3-Methyl-2-oxobutanoic acid. Reaction R01214 (QRX50_46070), as in step 5 of module M00019.
Step 2: 3-Methyl-2-oxobutanoic acid <=> 2-Dehydropantoate. 5,10-Methylenetetrahydrofolate + 3-Methyl-2-oxobutanoic acid + H2O <=> Tetrahydrofolate + 2-Dehydropantoate (R01226, EC 2.1.2.11). Catalysed by 3-methyl-2-oxobutanoate hydroxymethyltransferase: panB (QRX50_01520), QRX50_37825, QRX50_49160.
Step 3: 2-Dehydropantoate <=> (R)-Pantoate. (R)-Pantoate + NADP+ <=> 2-Dehydropantoate + NADPH + H+ (R02472, EC 1.1.1.169). Catalysed by 2-dehydropantoate 2-reductase: QRX50_15825, QRX50_18775, QRX50_25015, QRX50_30305, QRX50_33530.
Step 4: New starting compound: L-Aspartate <=> beta-Alanine. L-Aspartate <=> beta-Alanine + CO2 (R00489, EC 4.1.1.11, 4.1.1.15). Catalysed by aspartate 1-decarboxylase: QRX50_11465; glutamate decarboxylase: QRX50_10900.
Step 5: (R)-Pantoate + beta-Alanine <=> Pantothenate. ATP + (R)-Pantoate + beta-Alanine <=> AMP + Diphosphate + Pantothenate (R02473, EC 6.3.2.1). Catalysed by pantoate--beta-alanine ligase: panC (QRX50_11460).

Coenzyme A biosynthesis, pantothenate => CoA (module M00120, complete in this genome):
Step 1: Pantothenate <=> D-4'-Phosphopantothenate. ATP + Pantothenate <=> ADP + D-4'-Phosphopantothenate (R03018, EC 2.7.1.33). Catalysed by type I pantothenate kinase: coaA (QRX50_07140); type III pantothenate kinase: QRX50_11470.
Step 2: D-4'-Phosphopantothenate <=> (R)-4'-Phosphopantothenoyl-L-cysteine. CTP + D-4'-Phosphopantothenate + L-Cysteine <=> CMP + Diphosphate + (R)-4'-Phosphopantothenoyl-L-cysteine (R04231, EC 6.3.2.5). Catalysed by phosphopantothenoylcysteine decarboxylase / phosphopantothenate---cysteine ligase: coaBC (QRX50_43180).
Step 3: (R)-4'-Phosphopantothenoyl-L-cysteine <=> Pantetheine 4'-phosphate. (R)-4'-Phosphopantothenoyl-L-cysteine <=> Pantetheine 4'-phosphate + CO2 (R03269, EC 4.1.1.36). Catalysed by phosphopantothenoylcysteine decarboxylase / phosphopantothenate---cysteine ligase: coaBC.
Step 4: Pantetheine 4'-phosphate <=> Dephospho-CoA. ATP + Pantetheine 4'-phosphate <=> Diphosphate + Dephospho-CoA (R03035, EC 2.7.7.3). Catalysed by pantetheine-phosphate adenylyltransferase: coaD (QRX50_47705).
Step 5: Dephospho-CoA <=> CoA. ATP + Dephospho-CoA <=> ADP + CoA (R00130, EC 2.7.1.24). Catalysed by dephospho-CoA kinase: coaE (QRX50_27030).

Biotin biosynthesis, pimeloyl-ACP/CoA => biotin (module M00123, complete in this genome):
Step 1: Pimeloyl-[acyl-carrier protein] <=> 8-Amino-7-oxononanoate. Pimeloyl-[acyl-carrier protein] + L-Alanine <=> 8-Amino-7-oxononanoate + Acyl-carrier protein + CO2 (R10124, EC 2.3.1.47). Catalysed by 8-amino-7-oxononanoate synthase: QRX50_46540.
Step 2: New starting compound: Pimeloyl-CoA <=> 8-Amino-7-oxononanoate. Pimeloyl-CoA + L-Alanine <=> 8-Amino-7-oxononanoate + CoA + CO2 (R03210, EC 2.3.1.47). Catalysed by 8-amino-7-oxononanoate synthase: QRX50_46540.
Step 3: 8-Amino-7-oxononanoate <=> 7,8-Diaminononanoate. S-Adenosyl-L-methionine + 8-Amino-7-oxononanoate <=> S-Adenosyl-4-methylthio-2-oxobutanoate + 7,8-Diaminononanoate (R03231, EC 2.6.1.62). Catalysed by adenosylmethionine---8-amino-7-oxononanoate aminotransferase: QRX50_45925.
Step 4: 7,8-Diaminononanoate <=> Dethiobiotin. ATP + 7,8-Diaminononanoate + CO2 <=> ADP + Orthophosphate + Dethiobiotin (R03182, EC 6.3.3.3). Catalysed by dethiobiotin synthetase: bioD (QRX50_45910).
Step 5: Dethiobiotin <=> Biotin. Dethiobiotin + Sulfur donor + 2 S-Adenosyl-L-methionine + 2 e- + 2 H+ <=> Biotin + 2 L-Methionine + 2 5'-Deoxyadenosine (R01078, EC 2.8.1.6). Catalysed by biotin synthase: bioB (QRX50_45905).

Betaine biosynthesis, choline => betaine (module M00555, complete in this genome):
Step 1: Choline <=> Betaine aldehyde. Choline + Acceptor <=> Betaine aldehyde + Reduced acceptor (R01025, EC 1.1.99.1). Catalysed by choline dehydrogenase: betA (QRX50_33865). Alternatively: Choline + Oxygen <=> Betaine aldehyde + Hydrogen peroxide (R01022, EC 1.1.3.17). Catalysed by choline oxidase: QRX50_43900.
Step 2: Betaine aldehyde <=> Betaine. Betaine aldehyde + NAD+ + H2O <=> Betaine + NADH + 2 H+ (R02565, EC 1.2.1.8). Catalysed by betaine-aldehyde dehydrogenase: QRX50_01570, QRX50_33855, QRX50_43890. Alternatively: Betaine aldehyde + NADP+ + H2O <=> Betaine + NADPH + 2 H+ (R02566, EC 1.2.1.8). Catalysed by betaine-aldehyde dehydrogenase: QRX50_01570, QRX50_33855, QRX50_43890. Alternatively: Betaine aldehyde + Oxygen + H2O <=> Betaine + Hydrogen peroxide (R08211, EC 1.1.3.17). Catalysed by choline oxidase: QRX50_43900.

Galactofuranan biosynthesis, decaprenyl phosphate + UDP-GlcNAc (+ dTDP-Rha/UDP-Galf) => GL-5 (module M00888, complete in this genome):
Step 1: Decaprenol phosphate + UDP-N-acetyl-D-glucosamine <=> GlcNAc-pyrophosphoryldecaprenol. UDP-N-acetyl-D-glucosamine + Decaprenol phosphate <=> UMP + GlcNAc-pyrophosphoryldecaprenol (R12075, EC 2.7.8.35). Catalysed by UDP-GlcNAc:undecaprenyl-phosphate/decaprenyl-phosphate GlcNAc-1-phosphate transferase: QRX50_16605.
Step 2: GlcNAc-pyrophosphoryldecaprenol + dTDP-L-rhamnose <=> Rhamnosyl-N-acetyl-glucosaminyl-decaprenyl diphosphate. dTDP-L-rhamnose + GlcNAc-pyrophosphoryldecaprenol <=> dTDP + Rhamnosyl-N-acetyl-glucosaminyl-decaprenyl diphosphate (R12077, EC 2.4.1.289). Catalysed by N-acetylglucosaminyl-diphospho-decaprenol L-rhamnosyltransferase: QRX50_02465.
Step 3: Rhamnosyl-N-acetyl-glucosaminyl-decaprenyl diphosphate + UDP-alpha-D-galactofuranose <=> Glycolipid 3. UDP-alpha-D-galactofuranose + Rhamnosyl-N-acetyl-glucosaminyl-decaprenyl diphosphate <=> UDP + Glycolipid 3 (R12078, EC 2.4.1.287). Catalysed by rhamnopyranosyl-N-acetylglucosaminyl-diphospho-decaprenol beta-1,3/1,4-galactofuranosyltransferase: QRX50_06790.
Step 4: Glycolipid 3 <=> Glycolipid 4. UDP-alpha-D-galactofuranose + Glycolipid 3 <=> UDP + Glycolipid 4 (R12079, EC 2.4.1.287). Catalysed by rhamnopyranosyl-N-acetylglucosaminyl-diphospho-decaprenol beta-1,3/1,4-galactofuranosyltransferase: QRX50_06790.
Step 5: Glycolipid 4 <=> Glycolipid 5. UDP-alpha-D-galactofuranose + Glycolipid 4 <=> UDP + Glycolipid 5 (R12080, EC 2.4.1.288). Catalysed by galactofuranosylgalactofuranosylrhamnosyl-N-acetylglucosaminyl-diphospho-decaprenol beta-1,5/1,6-galactofuranosyltransferase: QRX50_06845.

GABA (gamma-Aminobutyrate) shunt (module M00027, complete in this genome):
Step 1: L-Glutamate <=> 4-Aminobutanoate. L-Glutamate <=> 4-Aminobutanoate + CO2 (R00261, EC 4.1.1.15). Catalysed by glutamate decarboxylase: QRX50_10900.
Step 2: 4-Aminobutanoate <=> Succinate semialdehyde. 4-Aminobutanoate + 2-Oxoglutarate <=> Succinate semialdehyde + L-Glutamate (R01648, EC 2.6.1.19). Catalysed by 4-aminobutyrate aminotransferase: QRX50_07075, QRX50_15985; 4-aminobutyrate aminotransferase / (S)-3-amino-2-methylpropionate transaminase / 5-aminovalerate transaminase: gabT (QRX50_01590).
Step 3: Succinate semialdehyde <=> Succinate. Succinate semialdehyde + NAD+ + H2O <=> Succinate + NADH + H+ (R00713, EC 1.2.1.16). Catalysed by succinate-semialdehyde dehydrogenase / glutarate-semialdehyde dehydrogenase: QRX50_15990, QRX50_18240, QRX50_18380, QRX50_30395, QRX50_38465, QRX50_44715. Alternatively: Succinate semialdehyde + NADP+ + H2O <=> Succinate + NADPH + H+ (R00714, EC 1.2.1.16, 1.2.1.79). Catalysed by succinate-semialdehyde dehydrogenase / glutarate-semialdehyde dehydrogenase: QRX50_15990, QRX50_18240, QRX50_18380, QRX50_30395, QRX50_38465, QRX50_44715.

Methionine degradation (module M00035, complete in this genome):
Step 1: L-Methionine <=> S-Adenosyl-L-methionine. Orthophosphate + Diphosphate + S-Adenosyl-L-methionine <=> ATP + L-Methionine + H2O (R00177, EC 2.5.1.6). Catalysed by S-adenosylmethionine synthetase: metK (QRX50_43175).
Step 2: S-Adenosyl-L-methionine <=> S-Adenosyl-L-homocysteine. S-Adenosyl-L-methionine + DNA cytosine <=> S-Adenosyl-L-homocysteine + 5-Methylcytosine in DNA (R04858, EC 2.1.1.37). Catalysed by DNA (cytosine-5)-methyltransferase 1: QRX50_23305, QRX50_46305.
Step 3: S-Adenosyl-L-homocysteine <=> L-Homocysteine. S-Adenosyl-L-homocysteine + H2O <=> Adenosine + L-Homocysteine (R00192, EC 3.13.2.1). Catalysed by adenosylhomocysteinase: QRX50_13705, ahcY (QRX50_15425), ahcY (QRX50_30190).
Step 4: L-Serine + L-Homocysteine <=> L-Cystathionine. L-Serine + L-Homocysteine <=> L-Cystathionine + H2O (R01290, EC 4.2.1.22). Catalysed by cystathionine beta-synthase: QRX50_14895.

Adenine ribonucleotide biosynthesis, IMP => ADP,ATP (module M00049, complete in this genome):
Step 1: IMP <=> N6-(1,2-Dicarboxyethyl)-AMP. GTP + IMP + L-Aspartate <=> GDP + Orthophosphate + N6-(1,2-Dicarboxyethyl)-AMP (R01135, EC 6.3.4.4). Catalysed by adenylosuccinate synthase: QRX50_09535.
Step 2: N6-(1,2-Dicarboxyethyl)-AMP <=> AMP. N6-(1,2-Dicarboxyethyl)-AMP <=> Fumarate + AMP (R01083, EC 4.3.2.2). Catalysed by adenylosuccinate lyase: purB.
Step 3: AMP <=> ADP. ATP + AMP <=> 2 ADP (R00127, EC 2.7.4.3). Catalysed by adenylate kinase: QRX50_04125.
Step 4: ADP <=> ATP. ATP + NDP <=> ADP + Nucleoside triphosphate (R00331, EC 2.7.4.6). Catalysed by nucleoside-diphosphate kinase: ndk.

Glycine cleavage system (module M00621, complete in this genome):
Step 1: Glycine + Lipoylprotein <=> [Protein]-S8-aminomethyldihydrolipoyllysine + CO2 (R03425, EC 1.4.4.2). Catalysed by glycine cleavage system P protein (glycine dehydrogenase): gcvP (QRX50_47605).
Step 2: [Protein]-S8-aminomethyldihydrolipoyllysine + Tetrahydrofolate <=> Dihydrolipoylprotein + 5,10-Methylenetetrahydrofolate + Ammonia (R04125, EC 2.1.2.10). Catalysed by glycine cleavage system T protein (aminomethyltransferase): gcvT (QRX50_47600).
Step 3: Dihydrolipoylprotein <=> Lipoylprotein. Dihydrolipoylprotein + NAD+ <=> Lipoylprotein + NADH + H+ (R03815, EC 1.8.1.4). Catalysed by dihydrolipoyl dehydrogenase: lpdA.
Step 4: From the substrate of step 2: Glycine + Tetrahydrofolate <=> Ammonia + 5,10-Methylenetetrahydrofolate. Glycine + Tetrahydrofolate + NAD+ <=> 5,10-Methylenetetrahydrofolate + Ammonia + CO2 + NADH + H+ (R01221, EC 1.4.1.27). Catalysed by glycine cleavage system P protein (glycine dehydrogenase): gcvP; dihydrolipoyl dehydrogenase: lpdA; glycine cleavage system T protein (aminomethyltransferase): gcvT; glycine cleavage system H protein: gcvH (QRX50_19055), gcvH (QRX50_32025), gcvH (QRX50_47595).

Galactose degradation, Leloir pathway, galactose => alpha-D-glucose-1P (module M00632, complete in this genome):
Step 1: D-Galactose <=> alpha-D-Galactose (R10619, EC 5.1.3.3). Catalysed by aldose 1-epimerase: QRX50_12780.
Step 2: alpha-D-Galactose <=> alpha-D-Galactose 1-phosphate. ATP + alpha-D-Galactose <=> ADP + alpha-D-Galactose 1-phosphate (R01092, EC 2.7.1.6). Catalysed by galactokinase: galK (QRX50_44990).
Step 3: alpha-D-Galactose 1-phosphate + UDP-glucose <=> UDP-alpha-D-galactose + D-Glucose 1-phosphate. UDP-glucose + alpha-D-Galactose 1-phosphate <=> D-Glucose 1-phosphate + UDP-alpha-D-galactose (R00955, EC 2.7.7.12). Catalysed by UDPglucose--hexose-1-phosphate uridylyltransferase: galT (QRX50_13540).
Step 4: UDP-alpha-D-galactose <=> UDP-glucose. UDP-glucose <=> UDP-alpha-D-galactose (R00291, EC 5.1.3.2). Catalysed by UDP-glucose 4-epimerase: QRX50_05100, QRX50_07035, QRX50_27870, galE (QRX50_44995).

Leucine biosynthesis, 2-oxoisovalerate => 2-oxoisocaproate (module M00432, complete in this genome):
Step 1: 3-Methyl-2-oxobutanoic acid + Acetyl-CoA <=> alpha-Isopropylmalate. alpha-Isopropylmalate + CoA <=> Acetyl-CoA + 3-Methyl-2-oxobutanoic acid + H2O (R01213, EC 2.3.3.13). Catalysed by 2-isopropylmalate synthase: leuA (QRX50_10810), cimA (QRX50_47985).
Step 2: alpha-Isopropylmalate => (2R,3S)-3-Isopropylmalate. alpha-Isopropylmalate <=> 2-Isopropylmaleate + H2O (R03968, EC 4.2.1.33). Catalysed by 3-isopropylmalate/(R)-2-methylmalate dehydratase large subunit: QRX50_42065, QRX50_42070, leuC (QRX50_47945); 3-isopropylmalate/(R)-2-methylmalate dehydratase small subunit: QRX50_42060, QRX50_42075, leuD (QRX50_47950). Then: (2R,3S)-3-Isopropylmalate <=> 2-Isopropylmaleate + H2O (R04001, EC 4.2.1.33). Catalysed by 3-isopropylmalate/(R)-2-methylmalate dehydratase large subunit: QRX50_42065, QRX50_42070, leuC; 3-isopropylmalate/(R)-2-methylmalate dehydratase small subunit: QRX50_42060, QRX50_42075, leuD.
Step 3: (2R,3S)-3-Isopropylmalate <=> 4-Methyl-2-oxopentanoate. (2R,3S)-3-Isopropylmalate + NAD+ <=> (2S)-2-Isopropyl-3-oxosuccinate + NADH + H+ (R04426, EC 1.1.1.85). Catalysed by 3-isopropylmalate dehydrogenase: QRX50_18385, QRX50_39150, QRX50_40935, QRX50_48005. Then: 4-Methyl-2-oxopentanoate + CO2 <=> (2S)-2-Isopropyl-3-oxosuccinate (R01652). Non-enzymatic.

dTDP-L-Rha biosynthesis, Glc-1P => dTDP-L-Rha (module M00793, complete in this genome):
Step 1: D-Glucose 1-phosphate <=> dTDP-glucose. dTTP + D-Glucose 1-phosphate <=> Diphosphate + dTDP-glucose (R02328, EC 2.7.7.24). Catalysed by glucose-1-phosphate thymidylyltransferase: rfbA (QRX50_04530).
Step 2: dTDP-glucose <=> dTDP-4-oxo-6-deoxy-D-glucose. dTDP-glucose <=> dTDP-4-oxo-6-deoxy-D-glucose + H2O (R06513, EC 4.2.1.46). Catalysed by dTDP-glucose 4,6-dehydratase: rfbB (QRX50_02505).
Step 3: dTDP-4-oxo-6-deoxy-D-glucose <=> dTDP-4-dehydro-beta-L-rhamnose (R06514, EC 5.1.3.13). Catalysed by dTDP-4-dehydrorhamnose 3,5-epimerase: rfbC (QRX50_04590).
Step 4: dTDP-4-dehydro-beta-L-rhamnose <=> dTDP-L-rhamnose. dTDP-L-rhamnose + NADP+ <=> dTDP-4-dehydro-beta-L-rhamnose + NADPH + H+ (R02777, EC 1.1.1.133). Catalysed by dTDP-4-dehydrorhamnose reductase: rfbD (QRX50_02500).

Glycogen biosynthesis, glucose-1P => glycogen/starch (module M00854, complete in this genome):
Step 1: D-Glucose 1-phosphate <=> UDP-glucose. UTP + D-Glucose 1-phosphate <=> Diphosphate + UDP-glucose (R00289, EC 2.7.7.9). Catalysed by UTP--glucose-1-phosphate uridylyltransferase: QRX50_13450.
Step 2: UDP-glucose <=> Amylose. UDP-glucose + Amylose <=> UDP + Amylose (R00292, EC 2.4.1.11). Catalysed by glycogen synthase: QRX50_48215.
Step 3: From the substrate of step 1: D-Glucose 1-phosphate <=> ADP-glucose. ATP + D-Glucose 1-phosphate <=> Diphosphate + ADP-glucose (R00948, EC 2.7.7.27). Catalysed by glucose-1-phosphate adenylyltransferase: glgC (QRX50_41565).
Step 4: ADP-glucose <=> Amylose. Reaction R02421. No gene is listed for this step.
Step 5: Amylose <=> Starch (R02110, EC 2.4.1.18). Catalysed by 1,4-alpha-glucan branching enzyme: glgB (QRX50_28055); 1,4-alpha-glucan branching enzyme: QRX50_48200.

Lipoic acid biosynthesis, plants and bacteria, octanoyl-ACP => dihydrolipoyl-E2/H (module M00881, complete in this genome):
Step 1: Octanoyl-[acp] <=> [Lipoyl-carrier protein E2]-N6-octanoyl-L-lysine. Octanoyl-[acp] + Lipoyl-carrier protein E2 <=> [Lipoyl-carrier protein E2]-N6-octanoyl-L-lysine + Acyl-carrier protein (R12427, EC 2.3.1.181). Catalysed by lipoyl(octanoyl) transferase: lipB (QRX50_46135).
Step 2: [Lipoyl-carrier protein E2]-N6-octanoyl-L-lysine <=> Enzyme N6-(dihydrolipoyl)lysine. [Lipoyl-carrier protein E2]-N6-octanoyl-L-lysine + [Fe-S] cluster scaffold protein carrying a [4Fe-4S]2+ cluster + 2 S-Adenosyl-L-methionine + 2 Reduced [2Fe-2S] ferredoxin + 8 H+ <=> Enzyme N6-(dihydrolipoyl)lysine + [Fe-S] cluster scaffold protein + 2 Hydrogen sulfide + 4 Fe2+ + 2 L-Methionine + 2 5'-Deoxyadenosine + 2 Oxidized [2Fe-2S] ferredoxin (R12423, EC 2.8.1.8). Catalysed by lipoyl synthase: lipA (QRX50_46160), lipA (QRX50_47585).
Step 3: From the substrate of step 1: Octanoyl-[acp] <=> [Glycine cleavage system H]-N6-octanoyl-L-lysine. Octanoyl-[acp] + Glycine cleavage system H <=> [Glycine cleavage system H]-N6-octanoyl-L-lysine + Acyl-carrier protein (R12428, EC 2.3.1.181). Catalysed by lipoyl(octanoyl) transferase: lipB.
Step 4: [Glycine cleavage system H]-N6-octanoyl-L-lysine <=> Dihydrolipoylprotein. [Glycine cleavage system H]-N6-octanoyl-L-lysine + [Fe-S] cluster scaffold protein carrying a [4Fe-4S]2+ cluster + 2 S-Adenosyl-L-methionine + 2 Reduced [2Fe-2S] ferredoxin + 8 H+ <=> Dihydrolipoylprotein + [Fe-S] cluster scaffold protein + 2 Hydrogen sulfide + 4 Fe2+ + 2 L-Methionine + 2 5'-Deoxyadenosine + 2 Oxidized [2Fe-2S] ferredoxin (R12424, EC 2.8.1.8). Catalysed by lipoyl synthase: lipA.

Proline metabolism (module M00972, complete in this genome):
Step 1: L-Ornithine <=> L-Glutamate 5-semialdehyde. L-Ornithine + 2-Oxoglutarate <=> L-Glutamate 5-semialdehyde + L-Glutamate (R00667, EC 2.6.1.13). Catalysed by ornithine--oxo-acid transaminase: rocD (QRX50_18330), rocD (QRX50_43550).
Step 2: L-Glutamate 5-semialdehyde <=> (S)-1-Pyrroline-5-carboxylate. L-Glutamate 5-semialdehyde <=> (S)-1-Pyrroline-5-carboxylate + H2O (R03314). Non-enzymatic.
Step 3: (S)-1-Pyrroline-5-carboxylate <=> L-Proline. L-Proline + NAD+ <=> (S)-1-Pyrroline-5-carboxylate + NADH + H+ (R01248, EC 1.5.1.2). Catalysed by pyrroline-5-carboxylate reductase: proC (QRX50_05115), QRX50_32765, proC (QRX50_39775). Alternatively: L-Proline + NADP+ <=> (S)-1-Pyrroline-5-carboxylate + NADPH + H+ (R01251, EC 1.5.1.2). Catalysed by pyrroline-5-carboxylate reductase: proC, QRX50_32765.
Step 4: L-Proline <=> (S)-1-Pyrroline-5-carboxylate. L-Proline + Quinone <=> (S)-1-Pyrroline-5-carboxylate + Hydroquinone (R01253, EC 1.5.5.2). Catalysed by proline dehydrogenase: QRX50_43645.

Serine biosynthesis, glycerate-3P => serine (module M00020, complete in this genome):
Step 1: 3-Phospho-D-glycerate <=> 3-Phosphonooxypyruvate. 3-Phospho-D-glycerate + NAD+ <=> 3-Phosphonooxypyruvate + NADH + H+ (R01513, EC 1.1.1.95). Catalysed by D-3-phosphoglycerate dehydrogenase / 2-oxoglutarate reductase: serA (QRX50_48015).
Step 2: 3-Phosphonooxypyruvate <=> O-Phospho-L-serine. O-Phospho-L-serine + 2-Oxoglutarate <=> 3-Phosphonooxypyruvate + L-Glutamate (R04173, EC 2.6.1.52). Catalysed by phosphoserine aminotransferase: serC (QRX50_12665).
Step 3: O-Phospho-L-serine <=> L-Serine. O-Phospho-L-serine + H2O <=> L-Serine + Orthophosphate (R00582, EC 3.1.3.3). Catalysed by phosphoserine phosphatase: serB (QRX50_16865).

C10-C20 isoprenoid biosynthesis, bacteria (module M00364, complete in this genome):
Step 1: Dimethylallyl diphosphate + Isopentenyl diphosphate <=> Geranyl diphosphate. Dimethylallyl diphosphate + Isopentenyl diphosphate <=> Diphosphate + Geranyl diphosphate (R01658, EC 2.5.1.1). Catalysed by geranylgeranyl diphosphate synthase, type I: QRX50_36460, QRX50_40390, QRX50_45400, QRX50_48805.
Step 2: Geranyl diphosphate + Isopentenyl diphosphate <=> trans,trans-Farnesyl diphosphate. Geranyl diphosphate + Isopentenyl diphosphate <=> Diphosphate + trans,trans-Farnesyl diphosphate (R02003, EC 2.5.1.10). Catalysed by geranylgeranyl diphosphate synthase, type I: QRX50_36460, QRX50_40390, QRX50_45400, QRX50_48805.
Step 3: trans,trans-Farnesyl diphosphate + Isopentenyl diphosphate <=> Geranylgeranyl diphosphate. trans,trans-Farnesyl diphosphate + Isopentenyl diphosphate <=> Diphosphate + Geranylgeranyl diphosphate (R02061, EC 2.5.1.29). Catalysed by geranylgeranyl diphosphate synthase, type I: QRX50_36460, QRX50_40390, QRX50_45400, QRX50_48805.

Proline biosynthesis, glutamate => proline (module M00015, complete in this genome):
Step 1: L-Glutamate <=> L-Glutamyl 5-phosphate. ATP + L-Glutamate <=> ADP + L-Glutamyl 5-phosphate (R00239, EC 2.7.2.11). Catalysed by glutamate 5-kinase: proB (QRX50_22660).
Step 2: L-Glutamyl 5-phosphate <=> L-Glutamate 5-semialdehyde. L-Glutamate 5-semialdehyde + Orthophosphate + NADP+ <=> L-Glutamyl 5-phosphate + NADPH + H+ (R03313, EC 1.2.1.41). Catalysed by glutamate-5-semialdehyde dehydrogenase: QRX50_20300.
Step 3: L-Glutamate 5-semialdehyde <=> (S)-1-Pyrroline-5-carboxylate. L-Glutamate 5-semialdehyde <=> (S)-1-Pyrroline-5-carboxylate + H2O (R03314). Non-enzymatic.
Step 4: (S)-1-Pyrroline-5-carboxylate <=> L-Proline. Reaction R01251 (proC, QRX50_32765), as in step 3 of module M00972.

Pyruvate oxidation, pyruvate => acetyl-CoA (module M00307, complete in this genome):
Step 1: Pyruvate + Thiamin diphosphate => 2-(alpha-Hydroxyethyl)thiamine diphosphate. Pyruvate + Thiamin diphosphate <=> 2-(alpha-Hydroxyethyl)thiamine diphosphate + CO2 (R00014, EC 1.2.4.1, 2.2.1.6). Catalysed by pyruvate dehydrogenase E1 component: QRX50_27970, aceE (QRX50_46350); acetolactate synthase I/II/III large subunit: QRX50_05730, QRX50_15965, QRX50_16060, QRX50_28905, QRX50_43875, QRX50_48045; acetolactate synthase I/III small subunit: ilvN.
Step 2: 2-(alpha-Hydroxyethyl)thiamine diphosphate + Enzyme N6-(lipoyl)lysine <=> [Dihydrolipoyllysine-residue acetyltransferase] S-acetyldihydrolipoyllysine + Thiamin diphosphate (R03270, EC 1.2.4.1). Catalysed by pyruvate dehydrogenase E1 component: QRX50_27970, aceE.
Step 3: [Dihydrolipoyllysine-residue acetyltransferase] S-acetyldihydrolipoyllysine => Acetyl-CoA + Enzyme N6-(dihydrolipoyl)lysine. Acetyl-CoA + Enzyme N6-(dihydrolipoyl)lysine <=> CoA + [Dihydrolipoyllysine-residue acetyltransferase] S-acetyldihydrolipoyllysine (R02569, EC 2.3.1.12). Catalysed by pyruvate dehydrogenase E2 component (dihydrolipoyllysine-residue acetyltransferase): QRX50_05690, QRX50_39320, sucB (QRX50_46110).
  Alternative to steps 1-3: Pyruvate <=> Acetyl-CoA. Pyruvate + CoA + NAD+ <=> Acetyl-CoA + CO2 + NADH + H+ (R00209, EC 1.2.1.104). Catalysed by pyruvate dehydrogenase E1 component: QRX50_27970, aceE; dihydrolipoyl dehydrogenase: lpdA; pyruvate dehydrogenase E2 component (dihydrolipoyllysine-residue acetyltransferase): QRX50_05690, QRX50_39320, sucB. Alternatively: 2 Reduced ferredoxin + Acetyl-CoA + CO2 + 2 H+ <=> 2 Oxidized ferredoxin + Pyruvate + CoA (R01196, EC 1.2.7.11). Catalysed by 2-oxoglutarate/2-oxoacid ferredoxin oxidoreductase subunit alpha: QRX50_04700; 2-oxoglutarate/2-oxoacid ferredoxin oxidoreductase subunit beta: QRX50_04705.
Step 4: Enzyme N6-(dihydrolipoyl)lysine <=> Enzyme N6-(lipoyl)lysine. Reaction R07618 (lpdA), as in step 3 of module M00011.

Phosphatidylcholine (PC) biosynthesis, PE => PC (module M00091, complete in this genome):
Step 1: Phosphatidylethanolamine <=> Phosphatidyl-N-methylethanolamine. S-Adenosyl-L-methionine + Phosphatidylethanolamine <=> S-Adenosyl-L-homocysteine + Phosphatidyl-N-methylethanolamine (R02056, EC 2.1.1.17). Catalysed by phosphatidylethanolamine/phosphatidyl-N-methylethanolamine N-methyltransferase: QRX50_14060.
Step 2: Phosphatidyl-N-methylethanolamine <=> Phosphatidyl-N-dimethylethanolamine. S-Adenosyl-L-methionine + Phosphatidyl-N-methylethanolamine <=> S-Adenosyl-L-homocysteine + Phosphatidyl-N-dimethylethanolamine (R03424, EC 2.1.1.71). Catalysed by phosphatidylethanolamine/phosphatidyl-N-methylethanolamine N-methyltransferase: QRX50_14060.
Step 3: Phosphatidyl-N-dimethylethanolamine <=> Phosphatidylcholine. S-Adenosyl-L-methionine + Phosphatidyl-N-dimethylethanolamine <=> S-Adenosyl-L-homocysteine + Phosphatidylcholine (R01320, EC 2.1.1.71). Catalysed by phosphatidylethanolamine/phosphatidyl-N-methylethanolamine N-methyltransferase: QRX50_14060.

Phosphatidylethanolamine (PE) biosynthesis, PA => PS => PE (module M00093, complete in this genome):
Step 1: Phosphatidate <=> CDP-diacylglycerol. CTP + Phosphatidate <=> Diphosphate + CDP-diacylglycerol (R01799, EC 2.7.7.41). Catalysed by phosphatidate cytidylyltransferase: QRX50_46845.
Step 2: CDP-diacylglycerol <=> Phosphatidylserine. CDP-diacylglycerol + L-Serine <=> CMP + Phosphatidylserine (R01800, EC 2.7.8.8). Catalysed by CDP-diacylglycerol---serine O-phosphatidyltransferase: pssA (QRX50_12205).
Step 3: Phosphatidylserine <=> Phosphatidylethanolamine. Phosphatidylserine <=> Phosphatidylethanolamine + CO2 (R02055, EC 4.1.1.65). Catalysed by phosphatidylserine decarboxylase: QRX50_12210.

GDP-Man biosynthesis, Fru-6P => GDP-Man (module M01000, complete in this genome):
Step 1: D-Fructose 6-phosphate <=> D-Mannose 6-phosphate. D-Mannose 6-phosphate <=> D-Fructose 6-phosphate (R00772, EC 5.3.1.8). Catalysed by mannose-6-phosphate isomerase: manA (QRX50_15400), QRX50_48480.
Step 2: D-Mannose 6-phosphate <=> D-Mannose 1-phosphate (R01818, EC 5.4.2.8). Catalysed by phosphomannomutase: QRX50_02995, QRX50_15385.
Step 3: D-Mannose 1-phosphate <=> GDP-mannose. GTP + D-Mannose 1-phosphate <=> Diphosphate + GDP-mannose (R00885, EC 2.7.7.13). Catalysed by mannose-1-phosphate guanylyltransferase: QRX50_02455.

Reductive citrate cycle (Arnon-Buchanan cycle) (module M00173, partly present):
Step 1: Acetyl-CoA <=> Pyruvate. Reaction R01196 (QRX50_04700, QRX50_04705), as in the alternative to steps 1-3 of module M00307.
